One subsystem of AGORA2 Klebsiella pneumoniae pneumoniae MGH78578, a genome-scale metabolic model of Klebsiella pneumoniae pneumoniae MGH78578, version 2.01: 15 reactions and 21 genes.
Reactions are grouped by the subsystem they have in other AGORA2 strains.

reaction | equation | compartment | EC | gene rule | PMID
formamidase | Formamide + H2O => Formate + Ammonium | cytoplasm | 3.5.1.49 | - | -
Formate Dehydrogenase | Formate + NAD+ => CO2 + NADH | cytoplasm | 1.2.1.2 | 272620.3.peg.1837 or (272620.3.peg.1875 and 272620.3.peg.1876 and 272620.3.peg.1878) or (272620.3.peg.4227 and 272620.3.peg.4228 and 272620.3.peg.4230 and 272620.3.peg.4232) | -
Glycolaldehyde dehydrogenase | glycolaldehyde + H2O + NAD+ <=> glycolate + 2 H+ + NADH | cytoplasm | 1.2.1.21 | 272620.3.peg.1505 | -
Glycolate dehydrogenase (NAD) | glycolate + NAD+ <=> glyoxylate + H+ + NADH | cytoplasm | 1.1.1.26 | - | -
Glyoxylate Oxidase | glyoxylate + H2O + NAD+ => 2 H+ + NADH + oxalate(2-) | cytoplasm | - | 272620.3.peg.2995 or 272620.3.peg.3366 or 272620.3.peg.549 | -
Glyoxylate synthase, reversible | CoA + H+ + L-malate <=> Acetyl-CoA + glyoxylate + H2O | cytoplasm | 2.3.3.9 | 272620.3.4413_44.peg | -
hydroxypyruvate isomerase | 3-hydroxypyruvate <=> 2-Hydroxy-3-oxopropanoate | cytoplasm | 5.3.1.22 | 272620.3.peg.1612 | -
tartronate semialdehyde reductase irreversible | 2-Hydroxy-3-oxopropanoate + H+ + NADH => D-glycerate + NAD+ | cytoplasm | - | 272620.3.peg.1615 or 272620.3.peg.3581 | -
tartronate semialdehyde reductase, NADP | 2-Hydroxy-3-oxopropanoate + H+ + NADPH <=> D-glycerate + NADP+ | cytoplasm | 1.1.1.60 | 272620.3.peg.1615 or 272620.3.peg.3581 | -
lacaldehyde reductase (S-propane-1,2-diol forming) | H+ + (S)-lactaldehyde + NADH <=> (S)-propane-1,2-diol + NAD+ | cytoplasm | 1.1.1.77 | 272620.3.peg.3153 | -
Phosphoglycolate Phosphatase | 2-phosphonatoglycolate(3-) + H2O => glycolate + phosphate | cytoplasm | 3.1.3.18 | 272620.3.peg.3798 | -
(R,R)-tartrate carboxy-lyase (D-glycerate-forming), irreversible | H+ + L-tartrate => CO2 + D-glycerate | cytoplasm | - | 272620.3.peg.1032 | -
L(+)-tartrate dehydratase | L-tartrate => H2O + Oxaloacetate | cytoplasm | 4.2.1.32 | 272620.3.peg.3683 and 272620.3.peg.3684 | -
tartrate dehydrogenase | NAD+ + L-tartrate <=> H+ + NADH + Oxaloglycolate | cytoplasm | 1.1.1.93 | 272620.3.peg.1032 | -
meso-Tartaric acid:NAD+ oxidoreductase | NAD+ + meso-Tartrate <=> H+ + NADH + Oxaloglycolate | cytoplasm | 1.1.1.93 | 272620.3.peg.1032 | -

Subsystem: Glyoxylate and dicarboxylate metabolism